Fatty Acid Degradation in an organism or community that the file does not name
Subsystem of Aliivibrio_sp_A11_bc57_testmultiplegenomes (TheMEMOLab/SalmonMicrobialGenomeAtlas_SMGA), a genome-scale metabolic model of an organism or community that the file does not name. It holds 9 reactions and 6 genes.
The model file names no subsystems; reactions are grouped by the subsystem or pathway that their identifiers have in BiGG, VMH, KEGG or MetaCyc, so a group may be only a fragment of its pathway.

1. Acetyl CoA acetyl CoA C acetyltransferase, EC 2.3.1.9
   2 Acetyl-CoA -> CoA + Acetoacetyl-CoA  (cytosol)
   Genes: Aliivibrio_sp._A11_bc57__testmultiplegenomes.RAST.CDS.2236 or Aliivibrio_sp._A11_bc57__testmultiplegenomes.RAST.CDS.194

2. S 3 Hydroxybutanoyl CoA NAD plus oxidoreductase, EC 1.1.1.211, 1.1.1.35
   NAD+ + (S)-3-Hydroxybutanoyl-CoA <-> H+ + NADH + Acetoacetyl-CoA  (cytosol)
   Genes: (Aliivibrio_sp._A11_bc57__testmultiplegenomes.RAST.CDS.195 or Aliivibrio_sp._A11_bc57__testmultiplegenomes.RAST.CDS.2235) or (Aliivibrio_sp._A11_bc57__testmultiplegenomes.RAST.CDS.2235 or Aliivibrio_sp._A11_bc57__testmultiplegenomes.RAST.CDS.195 or Aliivibrio_sp._A11_bc57__testmultiplegenomes.RAST.CDS.2844)

3. Palmitoyl CoA oxygen 2 oxidoreductase, EC 1.3.3.6, 1.3.8.9, 1.3.99.-
   H+ + FAD + Palmitoyl-CoA (n-C16:0CoA) <-> FADH2 + Trans-Hexadec-2-enoyl-CoA  (cytosol)
   Genes: Aliivibrio_sp._A11_bc57__testmultiplegenomes.RAST.CDS.71

4. S 3 Hydroxybutanoyl CoA hydro lyase, EC 4.2.1.-, 4.2.1.17, 4.2.1.55
   (S)-3-Hydroxybutanoyl-CoA -> H2O + Crotonoyl-CoA  (cytosol)
   Genes: Aliivibrio_sp._A11_bc57__testmultiplegenomes.RAST.CDS.2844 or Aliivibrio_sp._A11_bc57__testmultiplegenomes.RAST.CDS.195 or Aliivibrio_sp._A11_bc57__testmultiplegenomes.RAST.CDS.2235

5. S 3 Hydroxybutanoyl CoA 3 epimerase, EC 5.1.2.3
   (S)-3-Hydroxybutanoyl-CoA <-> 3hbcoa_R  (cytosol)
   Genes: Aliivibrio_sp._A11_bc57__testmultiplegenomes.RAST.CDS.195 or Aliivibrio_sp._A11_bc57__testmultiplegenomes.RAST.CDS.2235

6. Octanoyl CoA oxygen 2 oxidoreductase, EC 1.3.3.6, 1.3.99.-, 1.3.99.13
   H+ + FAD + Octanoyl-CoA (n-C8:0CoA) <-> FADH2 + Trans-Oct-2-enoyl-CoA  (cytosol)
   Genes: Aliivibrio_sp._A11_bc57__testmultiplegenomes.RAST.CDS.71

7. Tetradecanoyl CoA acceptor 2 3 oxidoreductase, EC 1.3.3.6, 1.3.99.-, 1.3.99.13
   H+ + FAD + Tetradecanoyl-CoA (n-C14:0CoA) <-> FADH2 + Trans-Tetradec-2-enoyl-CoA  (cytosol)
   Genes: Aliivibrio_sp._A11_bc57__testmultiplegenomes.RAST.CDS.71

8. Hexanoyl CoA acceptor 2 3 oxidoreductase, EC 1.3.3.6, 1.3.8.1, 1.3.99.-
   H+ + FAD + Hexanoyl-CoA (n-C6:0CoA) <-> FADH2 + Trans-Hex-2-enoyl-CoA  (cytosol)
   Genes: Aliivibrio_sp._A11_bc57__testmultiplegenomes.RAST.CDS.71

9. Decanoyl CoA acceptor 2 3 oxidoreductase, EC 1.3.3.6, 1.3.99.-, 1.3.99.13
   H+ + FAD + Decanoyl-CoA (n-C10:0CoA) <-> FADH2 + Trans-Dec-2-enoyl-CoA  (cytosol)
   Genes: Aliivibrio_sp._A11_bc57__testmultiplegenomes.RAST.CDS.71

Genes: Aliivibrio_sp._A11_bc57__testmultiplegenomes.RAST.CDS.2236, Aliivibrio_sp._A11_bc57__testmultiplegenomes.RAST.CDS.194, Aliivibrio_sp._A11_bc57__testmultiplegenomes.RAST.CDS.71, Aliivibrio_sp._A11_bc57__testmultiplegenomes.RAST.CDS.195, Aliivibrio_sp._A11_bc57__testmultiplegenomes.RAST.CDS.2235, Aliivibrio_sp._A11_bc57__testmultiplegenomes.RAST.CDS.2844